A KEGG organism pathway
Organism: Streptococcus pneumoniae 670-6B (serotype 6B) (Prokaryotes > Bacteria > Bacilli > Streptococcus)
Projected from a reference pathway through KEGG orthologs, so not all of it need apply to this organism.

[Reactions]
- NADPH + Glutathione disulfide => NADP+ + Glutathione. 2 Glutathione + NADP+ <=> Glutathione disulfide + NADPH + H+ (R00115, EC 1.8.1.7). Catalysed by glutathione reductase (NADPH): gor (SP670_1541).
- Glutathione => Glutathione disulfide. Hydrogen peroxide + 2 Glutathione <=> Glutathione disulfide + 2 H2O (R00274, EC 1.11.1.9). Catalysed by glutathione peroxidase: SP670_0381.
- Cys-Gly => Glycine + L-Cysteine. Cys-Gly + H2O <=> L-Cysteine + Glycine (R00899, EC 3.4.11.2). Catalysed by aminopeptidase N: SP670_1526.
- R-S-Cysteinylglycine => S-Substituted L-cysteine + Glycine. R-S-Cysteinylglycine + H2O <=> S-Substituted L-cysteine + Glycine (R04951, EC 3.4.11.2). Catalysed by aminopeptidase N: SP670_1526.
- NADP+ => NADPH. 6-Phospho-D-gluconate + NADP+ <=> D-Ribulose 5-phosphate + CO2 + NADPH + H+ (R01528, EC 1.1.1.44). Catalysed by 6-phosphogluconate dehydrogenase: gnd (SP670_0443).
- NADP+ => NADPH. beta-D-Glucose 6-phosphate + NADP+ <=> D-Glucono-1,5-lactone 6-phosphate + NADPH + H+ (R02736, EC 1.1.1.363, 1.1.1.49). Catalysed by glucose-6-phosphate 1-dehydrogenase: zwf (SP670_1036).
- Putrescine => Spermidine. S-Adenosylmethioninamine + Putrescine <=> 5'-Methylthioadenosine + Spermidine (R01920, EC 2.5.1.16). Catalysed by spermidine synthase: speE (SP670_1401).
- Cadaverine => Aminopropylcadaverine. S-Adenosylmethioninamine + Cadaverine <=> 5'-Methylthioadenosine + Aminopropylcadaverine (R08359, EC 2.5.1.16). Catalysed by spermidine synthase: speE.

[Compounds on the reference map, across all species]
NADPH; NADP+; Acetyl-CoA; L-Glutamate; Glycine; Glutathione; Ascorbate; L-Ornithine; L-Cysteine; Glutathione disulfide; Putrescine; L-Amino acid; Spermidine; gamma-L-Glutamyl-L-cysteine; Spermine; RX; Cys-Gly; Cadaverine; 5-Oxoproline; Trypanothione; R-S-Glutathione; Trypanothione disulfide; Bis-gamma-glutamylcystine; (5-L-Glutamyl)-L-amino acid; Dehydroascorbate; S-Substituted L-cysteine; S-Substituted N-acetyl-L-cysteine; R-S-Cysteinylglycine; Glutathionylspermidine; Glutathionylspermine; Bis(glutathionyl)spermine; Bis(glutathionyl)spermine disulfide; Aminopropylcadaverine; Glutathionylaminopropylcadaverine; Homotrypanothione; Homotrypanothione disulfide; Tryparedoxin; Tryparedoxin disulfide

This pathway is Glutathione metabolism - Streptococcus pneumoniae 670-6B (serotype 6B).
KEGG pathway snb00480
Class: Metabolism > Metabolism of other amino acids

[Related pathways]
- Arginine biosynthesis; Alanine, aspartate and glutamate metabolism; Cysteine and methionine metabolism; Taurine and hypotaurine metabolism; Cyanoamino acid metabolism
